pairedModel_1A01_Kbase.sbml_I3M17_Kbase (ashi198/FBA_analysis): Reactions with no subsystem (part 7 of 14)
Organism: an organism or community that the file does not name
2110 reactions.

- Ornithine + NADPH + O2 ⇌ H2O + NADP + N5 hydroxy L ornithine in the cytosol_0. rxn42682, no gene assigned. PROTEIN_ASSOCIATION:1A01.fsa_assembly.RAST.CDS.588
- O Acetyl L serine + H2S → L Cysteine + Acetate in the cytosol_0. O3 acetyl L serine hydrogen sulfide 2 amino 2 carboxyethyltransferase, no gene assigned. PROTEIN_ASSOCIATION:1A01.fsa_assembly.RAST.CDS.1597
- H2O + Agmatine → NH3 + N Carbamoylputrescine in the cytosol_0. Agmatine iminohydrolase, no gene assigned. PROTEIN_ASSOCIATION:1A01.fsa_assembly.RAST.CDS.4406
- H2O + NAD + L Glutamate5 semialdehyde → 2 H plus + L Glutamate + NADH in the cytosol_0. L Glutamate 5 semialdehyde NAD plus oxidoreductase, no gene assigned. PROTEIN_ASSOCIATION:1A01.fsa_assembly.RAST.CDS.3314
- H2O + N Succinyl L glutamate 5 semialdehyde + NAD → 2 H plus + NADH + N Succinyl L glutamate in the cytosol_0. N succinyl L glutamate 5 semialdehyde NAD plus oxidoreductase, no gene assigned. PROTEIN_ASSOCIATION:1A01.fsa_assembly.RAST.CDS.2385
- H2S + O Succinyl L homoserine → Homocysteine + Succinate in the cytosol_0. O4 succinyl L homoserine hydrogen sulfide S 3 amino 3 carboxypropyltransferase, no gene assigned. PROTEIN_ASSOCIATION:(1A01.fsa_assembly.RAST.CDS.2351 or (1A01.fsa_assembly.RAST.CDS.370 or 1A01.fsa_assembly.RAST.CDS.4963))
- H2O + O Succinyl L homoserine → H plus + Succinate + NH3 + 2 Oxobutyrate in the cytosol_0. O Succinyl L homoserine succinate lyase deaminating 2 oxobutanoate forming, no gene assigned. PROTEIN_ASSOCIATION:1A01.fsa_assembly.RAST.CDS.2351
- H2O + Cystathionine → Pyruvate + Homocysteine + NH3 in the cytosol_0. Cystathionine L homocysteine lyase deaminating, no gene assigned. PROTEIN_ASSOCIATION:1A01.fsa_assembly.RAST.CDS.3951
- S Ribosylhomocysteine → Homocysteine + 4 5 dihydroxy 2 3 pentanedione in the cytosol_0. S ribosylhomocysteine lyase, no gene assigned. PROTEIN_ASSOCIATION:1A01.fsa_assembly.RAST.CDS.1307
- H2O + 10 Formyltetrahydrofolate → H plus + Formate + Tetrahydrofolate in the cytosol_0. 10 Formyltetrahydrofolate amidohydrolase, no gene assigned. PROTEIN_ASSOCIATION:1A01.fsa_assembly.RAST.CDS.1658
- Phosphate + Propionyl CoA ⇌ CoA + Propionyl phosphate in the cytosol_0. propanoyl CoA phosphate propanoyltransferase, no gene assigned. PROTEIN_ASSOCIATION:(1A01.fsa_assembly.RAST.CDS.1768 or 1A01.fsa_assembly.RAST.CDS.2926)
- NADPH + Acrylyl CoA ⇌ NADP + Propionyl CoA in the cytosol_0. propanoyl CoA NADP plus 2 oxidoreductase, no gene assigned. PROTEIN_ASSOCIATION:1A01.fsa_assembly.RAST.CDS.4785
- Dodecanoyl ACP + kdo2 lipid iva → ACP + Lauroyl KDO2 lipid IVA in the cytosol_0. R05146, no gene assigned. PROTEIN_ASSOCIATION:1A01.fsa_assembly.RAST.CDS.705
- H2O + dUMP → Phosphate + Deoxyuridine in the cytosol_0. 2 Deoxyuridine 5 monophosphate phosphohydrolase, no gene assigned. PROTEIN_ASSOCIATION:((1A01.fsa_assembly.RAST.CDS.4465 or 1A01.fsa_assembly.RAST.CDS.4148 or 1A01.fsa_assembly.RAST.CDS.4431 or 1A01.fsa_assembly.RAST.CDS.3567) or 1A01.fsa_assembly.RAST.CDS.1283 or 1A01.fsa_assembly.RAST.CDS.1283 or (1A01.fsa_assembly.RAST.CDS.5058 or 1A01.fsa_assembly.RAST.CDS.4040))
- ATP + PRPP → PPi + H plus + Phosphoribosyl ATP in the cytosol_0. 1 5 phospho D ribosyl ATP diphosphate phospho alpha D ribosyl transferase, no gene assigned. PROTEIN_ASSOCIATION:1A01.fsa_assembly.RAST.CDS.3908
- H2O + Phosphoribosyl ATP → PPi + 2 H plus + Phosphoribosyl AMP in the cytosol_0. Phosphoribosyl ATP pyrophosphohydrolase, no gene assigned. PROTEIN_ASSOCIATION:1A01.fsa_assembly.RAST.CDS.3915
- H2O + Phosphoribosyl AMP ⇌ phosphoribosylformiminoaicar phosphate in the cytosol_0. 1 5 phospho D ribosyl AMP 1 6 hydrolase, no gene assigned. PROTEIN_ASSOCIATION:1A01.fsa_assembly.RAST.CDS.3915
- H2O + Nicotinamide ribonucleotide ⇌ NH3 + Nicotinate ribonucleotide in the cytosol_0. Nicotinamide D ribonucleotide amidohydrolase, no gene assigned. PROTEIN_ASSOCIATION:1A01.fsa_assembly.RAST.CDS.1288
- ATP + Nicotinate ribonucleotide ⇌ PPi + Deamido NAD in the cytosol_0. ATP nicotinamide nucleotide adenylyltransferase, no gene assigned. PROTEIN_ASSOCIATION:1A01.fsa_assembly.RAST.CDS.2906
- ATP + NH3 + Deamido NAD → PPi + 2 H plus + AMP + NAD in the cytosol_0. deamido NAD plus ammonia ligase AMP forming, no gene assigned. PROTEIN_ASSOCIATION:1A01.fsa_assembly.RAST.CDS.2907
- H2O + NAD + D Glyceraldehyde → 2 H plus + NADH + Glycerate in the cytosol_0. D Glyceraldehyde NAD plus oxidoreductase, no gene assigned. PROTEIN_ASSOCIATION:(1A01.fsa_assembly.RAST.CDS.3015 or 1A01.fsa_assembly.RAST.CDS.3417 or 1A01.fsa_assembly.RAST.CDS.3045 or 1A01.fsa_assembly.RAST.CDS.2107)
- ATP + Glycerate → H plus + ADP + 3 Phosphoglycerate in the cytosol_0. ATP R glycerate 3 phosphotransferase, no gene assigned. PROTEIN_ASSOCIATION:(1A01.fsa_assembly.RAST.CDS.4027 or 1A01.fsa_assembly.RAST.CDS.2545 or 1A01.fsa_assembly.RAST.CDS.4356)
- ATP + 3 Phosphoglycerate ⇌ ADP + 1 3 Bisphospho D glycerate in the cytosol_0. ATP 3 phospho D glycerate 1 phosphotransferase, no gene assigned. PROTEIN_ASSOCIATION:1A01.fsa_assembly.RAST.CDS.1243
- H2O + 1 3 Bisphospho D glycerate → H plus + Phosphate + 3 Phosphoglycerate in the cytosol_0. 3 Phospho D glyceroyl phosphate phosphohydrolase, no gene assigned. PROTEIN_ASSOCIATION:1A01.fsa_assembly.RAST.CDS.232
- 2 Phospho D glycerate ⇌ 3 Phosphoglycerate in the cytosol_0. 2 Phospho D glycerate 2 3 phosphomutase, no gene assigned. PROTEIN_ASSOCIATION:1A01.fsa_assembly.RAST.CDS.759
- ATP + Glycerate → H plus + ADP + 2 Phospho D glycerate in the cytosol_0. ATP R glycerate 2 phosphotransferase, no gene assigned. PROTEIN_ASSOCIATION:1A01.fsa_assembly.RAST.CDS.3097
- Succinyl CoA + L Homoserine → CoA + O Succinyl L homoserine in the cytosol_0. Succinyl CoA L homoserine O succinyltransferase, no gene assigned. PROTEIN_ASSOCIATION:1A01.fsa_assembly.RAST.CDS.488
- H2O + Succinyl CoA + tetrahydrodipicolinate → CoA + N Succinyl L 2 amino 6 oxopimelate in the cytosol_0. Succinyl CoA 2 3 4 5 tetrahydropyridine 2 6 dicarboxylate N succinyltransferase, no gene assigned. PROTEIN_ASSOCIATION:1A01.fsa_assembly.RAST.CDS.4147
- CoA + S Acetyldihydrolipoamide → Acetyl CoA + Dihydrolipoamide in the cytosol_0. acetyl CoA enzyme N6 dihydrolipoyllysine S acetyltransferase, no gene assigned. PROTEIN_ASSOCIATION:1A01.fsa_assembly.RAST.CDS.1327
- Isocitrate → Succinate + Glyoxalate in the cytosol_0. isocitrate glyoxylate lyase succinate forming, no gene assigned. PROTEIN_ASSOCIATION:1A01.fsa_assembly.RAST.CDS.2931
- NAD + NADPH → NADH + NADP in the cytosol_0. NADPH NAD plus oxidoreductase, no gene assigned. PROTEIN_ASSOCIATION:(1A01.fsa_assembly.RAST.CDS.3488 or 1A01.fsa_assembly.RAST.CDS.4519 or 1A01.fsa_assembly.RAST.CDS.4520 or 1A01.fsa_assembly.RAST.CDS.4520)
- ATP + GLCN → H plus + ADP + 6 Phospho D gluconate in the cytosol_0. ATP D Gluconate 6 phosphotransferase, no gene assigned. PROTEIN_ASSOCIATION:1A01.fsa_assembly.RAST.CDS.936
- NADP + 6 Phospho D gluconate → CO2 + NADPH + D Ribulose5 phosphate in the cytosol_0. 6 phospho D gluconate NADP plus 2 oxidoreductase decarboxylating, no gene assigned. PROTEIN_ASSOCIATION:((1A01.fsa_assembly.RAST.CDS.2219 or 1A01.fsa_assembly.RAST.CDS.937) or (1A01.fsa_assembly.RAST.CDS.2219 or 1A01.fsa_assembly.RAST.CDS.937))
- NAD + 6 Phospho D gluconate → CO2 + NADH + D Ribulose5 phosphate in the cytosol_0. RXN 3341c, no gene assigned. PROTEIN_ASSOCIATION:(1A01.fsa_assembly.RAST.CDS.2219 or 1A01.fsa_assembly.RAST.CDS.937)
- S 3 Hydroxybutyryl CoA → H2O + Crotonyl CoA in the cytosol_0. S 3 Hydroxybutanoyl CoA hydro lyase, no gene assigned. PROTEIN_ASSOCIATION:(1A01.fsa_assembly.RAST.CDS.4787 or 1A01.fsa_assembly.RAST.CDS.3679 or 1A01.fsa_assembly.RAST.CDS.2658)
- ATP + Sedoheptulose7 phosphate → H plus + ADP + Sedoheptulose 1 7 bisphosphate in the cytosol_0. ATP Sedoheptulose 7 phosphate 1 phosphotransferase, no gene assigned. PROTEIN_ASSOCIATION:1A01.fsa_assembly.RAST.CDS.2333
- ATP + CoA + fa6 → PPi + AMP + fa6coa in the cytosol_0. FACOAL160ISO, no gene assigned. PROTEIN_ASSOCIATION:(1A01.fsa_assembly.RAST.CDS.1423 or 1A01.fsa_assembly.RAST.CDS.4972 or 1A01.fsa_assembly.RAST.CDS.4548 or 1A01.fsa_assembly.RAST.CDS.1665)
- ATP + 2 Deoxy 5 hydroxymethylcytidine 5 diphosphate → ADP + 2 Deoxy 5 hydroxymethylcytidine 5 triphosphate in the cytosol_0. ATP 2 deoxy 5 hydroxymethylcytidine 5 diphosphate phosphotransferase, no gene assigned. PROTEIN_ASSOCIATION:1A01.fsa_assembly.RAST.CDS.4070
- ATP + H2O + GTP + Sulfate → PPi + H plus + Phosphate + GDP + APS in the cytosol_0. Sulfate adenyltransferase, no gene assigned. PROTEIN_ASSOCIATION:(1A01.fsa_assembly.RAST.CDS.2452 and 1A01.fsa_assembly.RAST.CDS.2453)
- ATP + APS → H plus + ADP + 3 phosphoadenylylsulfate in the cytosol_0. ATP adenylylsulfate 3 phosphotransferase, no gene assigned. PROTEIN_ASSOCIATION:1A01.fsa_assembly.RAST.CDS.2455
- H2O + dCMP → Phosphate + Deoxycytidine in the cytosol_0. 2 Deoxycytidine 5 monophosphate phosphohydrolase, no gene assigned. PROTEIN_ASSOCIATION:((1A01.fsa_assembly.RAST.CDS.4148 or 1A01.fsa_assembly.RAST.CDS.4431 or 1A01.fsa_assembly.RAST.CDS.3567 or 1A01.fsa_assembly.RAST.CDS.4465) or 1A01.fsa_assembly.RAST.CDS.1283 or (1A01.fsa_assembly.RAST.CDS.4040 or 1A01.fsa_assembly.RAST.CDS.5058))
- R 3 Hydroxyoctanoyl acyl carrier protein ⇌ H2O + 2E Octenoyl acp in the cytosol_0. 3R 3 Hydroxybutanoyl acyl carrier protein hydro lyase, no gene assigned. PROTEIN_ASSOCIATION:(1A01.fsa_assembly.RAST.CDS.200 or 1A01.fsa_assembly.RAST.CDS.1548)
- 12 methyl 3 hydroxy tetra decanoyl ACP ⇌ H2O + 12 methyl trans tetra dec 2 enoyl ACP in the cytosol_0. 12 methyl 3 hydroxy tetra decanoyl ACP hydro lyase, no gene assigned. PROTEIN_ASSOCIATION:1A01.fsa_assembly.RAST.CDS.200
- H2O + LACT ⇌ D Glucose + Galactose in the cytosol_0. Lactose galactohydrolase, no gene assigned. PROTEIN_ASSOCIATION:(1A01.fsa_assembly.RAST.CDS.3151 or 1A01.fsa_assembly.RAST.CDS.1450)
- Maltotetraose + Maltose ⇌ D Glucose + Maltopentaose in the cytosol_0. Amylomaltase maltotetraose, no gene assigned. PROTEIN_ASSOCIATION:1A01.fsa_assembly.RAST.CDS.4319
- Phosphate + Maltose ⇌ D Glucose + beta D Glucose 1 phosphate in the cytosol_0. Maltose phosphate 1 beta D glucosyltransferase, no gene assigned. PROTEIN_ASSOCIATION:1A01.fsa_assembly.RAST.CDS.4320
- Maltopentaose + Maltose ⇌ D Glucose + Maltohexaose in the cytosol_0. Amylomaltase maltopentaose, no gene assigned. PROTEIN_ASSOCIATION:1A01.fsa_assembly.RAST.CDS.4319
- H2O + Trehalose 6 phosphate ⇌ D Glucose + D glucose 6 phosphate in the cytosol_0. alpha alpha Trehalose 6 phosphate phosphoglucohydrolase, no gene assigned. PROTEIN_ASSOCIATION:1A01.fsa_assembly.RAST.CDS.1514
- Maltose + Amylotriose ⇌ D Glucose + Maltotetraose in the cytosol_0. Amylomaltase maltotriose, no gene assigned. PROTEIN_ASSOCIATION:1A01.fsa_assembly.RAST.CDS.4319
- H2O + Melibiose ⇌ D Glucose + Galactose in the cytosol_0. melibiose galactohydrolase, no gene assigned. PROTEIN_ASSOCIATION:(1A01.fsa_assembly.RAST.CDS.3429 or 1A01.fsa_assembly.RAST.CDS.1443)
- D Glucose ⇌ beta D Glucose in the cytosol_0. D glucose 1 epimerase, no gene assigned. PROTEIN_ASSOCIATION:1A01.fsa_assembly.RAST.CDS.1462
- Maltose + Maltohexaose ⇌ D Glucose + Maltoheptaose in the cytosol_0. Amylomaltase maltohexaose, no gene assigned. PROTEIN_ASSOCIATION:1A01.fsa_assembly.RAST.CDS.4319
- ATP + Galactose → H plus + ADP + D Galactose 1 phosphate in the cytosol_0. ATP D galactose 1 phosphotransferase, no gene assigned. PROTEIN_ASSOCIATION:1A01.fsa_assembly.RAST.CDS.1461
- UTP + D Galactose 1 phosphate → PPi + UDP galactose in the cytosol_0. UTP alpha D galactose 1 phosphate uridylyltransferase, no gene assigned. PROTEIN_ASSOCIATION:1A01.fsa_assembly.RAST.CDS.1460
- UDP glucose ⇌ UDP galactose in the cytosol_0. UDP glucose 4 epimerase, no gene assigned. PROTEIN_ASSOCIATION:(1A01.fsa_assembly.RAST.CDS.1459 or 1A01.fsa_assembly.RAST.CDS.4501)
- UDP glucose + D Galactose 1 phosphate ⇌ Glucose 1 phosphate + UDP galactose in the cytosol_0. UDP glucose alpha D galactose 1 phosphate uridylyltransferase, no gene assigned. PROTEIN_ASSOCIATION:1A01.fsa_assembly.RAST.CDS.1460
- Phosphate + Maltopentaose ⇌ Glucose 1 phosphate + Maltotetraose in the cytosol_0. Maltodextrin phosphorylase maltopentaose, no gene assigned. PROTEIN_ASSOCIATION:1A01.fsa_assembly.RAST.CDS.4320
- ATP + Glucose 1 phosphate → PPi + ADPglucose in the cytosol_0. ATP alpha D glucose 1 phosphate adenylyltransferase, no gene assigned. PROTEIN_ASSOCIATION:(1A01.fsa_assembly.RAST.CDS.1904 or 1A01.fsa_assembly.RAST.CDS.4284)
- ADPglucose + glycogenn 1 ⇌ ADP + Glycogen in the cytosol_0. glycogen synthase ADPGlc, no gene assigned. PROTEIN_ASSOCIATION:1A01.fsa_assembly.RAST.CDS.1905
- Phosphate + Glycogen ⇌ Glucose 1 phosphate + glycogenn 1 in the cytosol_0. 1 4 alpha glucan branching enzyme, no gene assigned. PROTEIN_ASSOCIATION:1A01.fsa_assembly.RAST.CDS.4320
- Glucose 1 phosphate + UTP → PPi + UDP glucose in the cytosol_0. UTP alpha D glucose 1 phosphate uridylyltransferase, no gene assigned. PROTEIN_ASSOCIATION:1A01.fsa_assembly.RAST.CDS.5038
- H2O + UDP glucose → 2 H plus + UMP + Glucose 1 phosphate in the cytosol_0. UDP glucose glucophosphohydrolase, no gene assigned. PROTEIN_ASSOCIATION:(1A01.fsa_assembly.RAST.CDS.3567 or 1A01.fsa_assembly.RAST.CDS.4431)
- Glucose 1 phosphate ⇌ D glucose 6 phosphate in the cytosol_0. alpha D Glucose 1 phosphate 1 6 phosphomutase, no gene assigned. PROTEIN_ASSOCIATION:1A01.fsa_assembly.RAST.CDS.1636
- NADP + D glucose 6 phosphate → H plus + NADPH + 6 phospho D glucono 1 5 lactone in the cytosol_0. D glucose 6 phosphate NADP plus 1 oxidoreductase, no gene assigned. PROTEIN_ASSOCIATION:1A01.fsa_assembly.RAST.CDS.2217
- H2O + 6 phospho D glucono 1 5 lactone → H plus + 6 Phospho D gluconate in the cytosol_0. 6 Phospho D glucono 1 5 lactone lactonohydrolase, no gene assigned. PROTEIN_ASSOCIATION:1A01.fsa_assembly.RAST.CDS.2218
- H2O + Arbutin 6P ⇌ D glucose 6 phosphate + Quinol in the cytosol_0. Arbutin 6 phosphate glucohydrolase, no gene assigned. PROTEIN_ASSOCIATION:(1A01.fsa_assembly.RAST.CDS.4430 or 1A01.fsa_assembly.RAST.CDS.3775)
- Phosphate + Maltohexaose ⇌ Maltopentaose + Glucose 1 phosphate in the cytosol_0. Maltodextrin phosphorylase maltohexaose, no gene assigned. PROTEIN_ASSOCIATION:1A01.fsa_assembly.RAST.CDS.4320
- Phosphate + Maltotetraose → Glucose 1 phosphate + Amylotriose in the cytosol_0. maltodextrin phosphorylase, no gene assigned. PROTEIN_ASSOCIATION:1A01.fsa_assembly.RAST.CDS.4320
- beta D Glucose 1 phosphate ⇌ beta D Glucose 6 phosphate in the cytosol_0. beta D Glucose 1 phosphate 1 6 phosphomutase, no gene assigned. PROTEIN_ASSOCIATION:1A01.fsa_assembly.RAST.CDS.2162
- H2O + Bis5 adenosyl pentaphosphate ⇌ ATP + ADP in the cytosol_0. P1 P5 bis5 adenosylpentaphosphate nucleotidohydrolase ATP forming, no gene assigned. PROTEIN_ASSOCIATION:1A01.fsa_assembly.RAST.CDS.4991
- PPi + H2O → H plus + 2 Phosphate in the cytosol_0. diphosphate phosphohydrolase, no gene assigned. PROTEIN_ASSOCIATION:((1A01.fsa_assembly.RAST.CDS.3933 or 1A01.fsa_assembly.RAST.CDS.3801) or 1A01.fsa_assembly.RAST.CDS.2794)
- 8 methyl 3 hydroxy decanoyl ACP ⇌ H2O + 8 methyl trans dec 2 enoyl ACP in the cytosol_0. 8 methyl 3 hydroxy decanoyl ACP hydro lyase, no gene assigned. PROTEIN_ASSOCIATION:1A01.fsa_assembly.RAST.CDS.200
- ATP + 1 2 Diacyl sn glycerol ditetradec 7 enoyl → ADP + 1 2 ditetradec 7 enoyl sn glycerol 3 phosphate in the cytosol_0. diacylglycerol kinase n C14 1, no gene assigned. PROTEIN_ASSOCIATION:1A01.fsa_assembly.RAST.CDS.3484
- H2O + XTP → PPi + 2 H plus + XMP in the cytosol_0. XTP pyrophosphohydrolase, no gene assigned. PROTEIN_ASSOCIATION:1A01.fsa_assembly.RAST.CDS.1224
- ATP + 1 2 Dianteisoheptadecanoyl sn glycerol ⇌ ADP + 1 2 dianteisoheptadecanoyl sn glycerol 3 phosphate in the cytosol_0. anteisoheptadecanoyl Diacylglycerol kinase, no gene assigned. PROTEIN_ASSOCIATION:1A01.fsa_assembly.RAST.CDS.3484
- 5 methyl 3 hydroxy hexanoyl ACP ⇌ H2O + 5 methyl trans hex 2 enoyl ACP in the cytosol_0. 5 methyl 3 hydroxy hexanoyl ACP hydro lyase, no gene assigned. PROTEIN_ASSOCIATION:(1A01.fsa_assembly.RAST.CDS.200 or 1A01.fsa_assembly.RAST.CDS.1548)
- ATP + Shikimate → H plus + ADP + 3 phosphoshikimate in the cytosol_0. ATP shikimate 3 phosphotransferase, no gene assigned. PROTEIN_ASSOCIATION:1A01.fsa_assembly.RAST.CDS.2373
- H2O + Salicin 6P → beta D Glucose 6 phosphate + Saligenin in the cytosol_0. Salicin 6 phosphate glucohydrolase, no gene assigned. PROTEIN_ASSOCIATION:(1A01.fsa_assembly.RAST.CDS.3775 or 1A01.fsa_assembly.RAST.CDS.4430)
- 7 methyl 3 hydroxy octanoyl ACP ⇌ H2O + 7 methyl trans oct 2 enoyl ACP in the cytosol_0. 7 methyl 3 hydroxy octanoyl ACP hydro lyase, no gene assigned. PROTEIN_ASSOCIATION:(1A01.fsa_assembly.RAST.CDS.200 or 1A01.fsa_assembly.RAST.CDS.1548)
- H2O + Inositol 1 phosphate → Phosphate + L Inositol in the cytosol_0. 1D myo Inositol 1 phosphate phosphohydrolase, no gene assigned. PROTEIN_ASSOCIATION:1A01.fsa_assembly.RAST.CDS.4059
- L Sorbose + Protein N pros phosphohistidine ⇌ L Sorbose 1P + Protein histidine in the cytosol_0. Protein Npai phosphohistidine sugar Npai phosphotransferase, no gene assigned. PROTEIN_ASSOCIATION:1A01.fsa_assembly.RAST.CDS.3024
- Protein N pros phosphohistidine + Dulcose ⇌ Protein histidine + Galactitol 1 phosphate in the cytosol_0. Protein Npai phosphohistidine sugar Npai phosphotransferase, no gene assigned. PROTEIN_ASSOCIATION:((1A01.fsa_assembly.RAST.CDS.4481 or 1A01.fsa_assembly.RAST.CDS.846) or (1A01.fsa_assembly.RAST.CDS.3021 or 1A01.fsa_assembly.RAST.CDS.848))
- ATP + D fructose 1 phosphate → H plus + ADP + D fructose 1 6 bisphosphate in the cytosol_0. ATP D fructose 1 phosphate 6 phosphotransferase, no gene assigned. PROTEIN_ASSOCIATION:1A01.fsa_assembly.RAST.CDS.1026
- H2O + D fructose 1 6 bisphosphate → Phosphate + D fructose 6 phosphate in the cytosol_0. D Fructose 1 6 bisphosphate 1 phosphohydrolase, no gene assigned. PROTEIN_ASSOCIATION:(1A01.fsa_assembly.RAST.CDS.2339 or 1A01.fsa_assembly.RAST.CDS.2470)
- H2O + Lauroyl CoA → H plus + CoA + ddca in the cytosol_0. lauroyl CoA hydrolase, no gene assigned. PROTEIN_ASSOCIATION:1A01.fsa_assembly.RAST.CDS.3740
- H2O + L histidinol phosphate → Phosphate + L Histidinol in the cytosol_0. L Histidinol phosphate phosphohydrolase, no gene assigned. PROTEIN_ASSOCIATION:1A01.fsa_assembly.RAST.CDS.3911
- ATP + H2O + Selenomethionine → PPi + H plus + Phosphate + Se Adenosylselenomethionine in the cytosol_0. ATP L selenomethione S adenosyltransferase, no gene assigned. PROTEIN_ASSOCIATION:1A01.fsa_assembly.RAST.CDS.1240
- R 3 Hydroxybutanoyl acyl carrier protein ⇌ H2O + But 2 enoyl acyl carrier protein in the cytosol_0. 3R 3 Hydroxybutanoyl acyl carrier protein hydro lyase, no gene assigned. PROTEIN_ASSOCIATION:(1A01.fsa_assembly.RAST.CDS.1548 or 1A01.fsa_assembly.RAST.CDS.200)
- R 3 Hydroxyacyl acyl carrier protein ⇌ H2O + But 2 enoyl acyl carrier protein in the cytosol_0. 3 hydroxyacyl acyl carrier protein dehydratase n C4 0, no gene assigned. PROTEIN_ASSOCIATION:1A01.fsa_assembly.RAST.CDS.200
- H2O + gly pro L → Glycine + L Proline in the cytosol_0. methionyl aminopeptidase, no gene assigned. PROTEIN_ASSOCIATION:(1A01.fsa_assembly.RAST.CDS.1536 or 1A01.fsa_assembly.RAST.CDS.2511 or 1A01.fsa_assembly.RAST.CDS.3409 or 1A01.fsa_assembly.RAST.CDS.210 or 1A01.fsa_assembly.RAST.CDS.2398 or 1A01.fsa_assembly.RAST.CDS.4069 or 1A01.fsa_assembly.RAST.CDS.2398)
- FAD + L Proline ⇌ FADH2 + 1 Pyrroline 5 carboxylate in the cytosol_0. Proline dehydrogenase, no gene assigned. PROTEIN_ASSOCIATION:1A01.fsa_assembly.RAST.CDS.3314
- ATP + L Proline + tRNAPro → PPi + 2 H plus + AMP + L Prolyl tRNAPro in the cytosol_0. L proline tRNAPro ligase AMP forming, no gene assigned. PROTEIN_ASSOCIATION:1A01.fsa_assembly.RAST.CDS.1521
- Ubiquinone 8 + L Proline → H plus + Ubiquinol 8 + 1 Pyrroline 5 carboxylate in the cytosol_0. proline oxidase, no gene assigned. PROTEIN_ASSOCIATION:1A01.fsa_assembly.RAST.CDS.3314
- ATP + CoA + fa4 → PPi + AMP + fa4coa in the cytosol_0. FACOAL150anteiso, no gene assigned. PROTEIN_ASSOCIATION:(1A01.fsa_assembly.RAST.CDS.1423 or 1A01.fsa_assembly.RAST.CDS.4548 or 1A01.fsa_assembly.RAST.CDS.4972 or 1A01.fsa_assembly.RAST.CDS.1665)
- H2O + N Acetyl D glucosamineanhydrousN Acetylmuramyl tetrapeptide ⇌ N Acetyl D glucosamine + 1 6 anhydrous N Acetylmuramyl tetrapeptide in the cytosol_0. N Acetyl D glucosamineanhydrousN Acetylmuramyl tetrapeptide beta 1 4 N acetylglucosaminidase, no gene assigned. PROTEIN_ASSOCIATION:(1A01.fsa_assembly.RAST.CDS.1354 or 1A01.fsa_assembly.RAST.CDS.4831 or 1A01.fsa_assembly.RAST.CDS.3385 or 1A01.fsa_assembly.RAST.CDS.3580 or 1A01.fsa_assembly.RAST.CDS.2152)
- ATP + N Acetyl D glucosamine → H plus + ADP + N Acetyl D glucosamine 6 phosphate in the cytosol_0. ATP N acetyl D glucosamine 6 phosphotransferase, no gene assigned. PROTEIN_ASSOCIATION:1A01.fsa_assembly.RAST.CDS.117
- H2O + 1 6 anhydrous N Acetylmuramyl tetrapeptide ⇌ L alanine D glutamate meso 2 6 diaminoheptanedioate D alanine + 1 6 anhydrous N Acetylmuramate in the cytosol_0. anhydrous N Acetylmuramyl tetrapeptide amidase, no gene assigned. PROTEIN_ASSOCIATION:(1A01.fsa_assembly.RAST.CDS.4607 or 1A01.fsa_assembly.RAST.CDS.1324)
- ATP + UDP MurNAc + L alanine D glutamate meso 2 6 diaminoheptanedioate D alanine → H plus + ADP + Phosphate + UDP N acetylmuramoyl L alanyl D gamma glutamyl meso 2 6 diaminopimelate D alanine in the cytosol_0. UDP N acetylmuramate L alanyl gamma D glutamyl meso diaminopimelate D alanine ligase, no gene assigned. PROTEIN_ASSOCIATION:1A01.fsa_assembly.RAST.CDS.2471
- H2O + N Acetyl D glucosamineanhydrousN Acetylmuramyl tetrapeptide ⇌ L alanine D glutamate meso 2 6 diaminoheptanedioate D alanine + N Acetyl D glucosamineanhydrousN Acetylmuramic acid in the cytosol_0. N Acetyl D glucosamineanhydrousN Acetylmuramyl tetrapeptide amidase periplasm, no gene assigned. PROTEIN_ASSOCIATION:(1A01.fsa_assembly.RAST.CDS.4607 or 1A01.fsa_assembly.RAST.CDS.1324)
- H2O + N Acetyl D glucosamineanhydrousN Acetylmuramyl tripeptide ⇌ L alanine D glutamate meso 2 6 diaminoheptanedioate + N Acetyl D glucosamineanhydrousN Acetylmuramic acid in the cytosol_0. N Acetyl D glucosamineanhydrousN Acetylmuramyl tripeptide amidase periplasm, no gene assigned. PROTEIN_ASSOCIATION:(1A01.fsa_assembly.RAST.CDS.4607 or 1A01.fsa_assembly.RAST.CDS.1324)
- H2O + 1 6 anhydrous N Acetylmuramyl tripeptide ⇌ 1 6 anhydrous N Acetylmuramate + L alanine D glutamate meso 2 6 diaminoheptanedioate in the cytosol_0. anhydrous N Acetylmuramyl tripeptide amidase, no gene assigned. PROTEIN_ASSOCIATION:(1A01.fsa_assembly.RAST.CDS.4607 or 1A01.fsa_assembly.RAST.CDS.1324)
- ATP + H2O + 1 6 anhydrous N Acetylmuramate → ADP + MurNAc 6 phosphate in the cytosol_0. 1 6 anhydrous N Acetylmuramate kinase, no gene assigned. PROTEIN_ASSOCIATION:1A01.fsa_assembly.RAST.CDS.4832
- 3 H2O + GTP → PPi + 3 H plus + Formate + 2 5 Diamino 6 5 phosphoribosylamino 4 pyrimidineone in the cytosol_0. GTP 7 8 8 9 dihydrolase diphosphate forming, no gene assigned. PROTEIN_ASSOCIATION:(1A01.fsa_assembly.RAST.CDS.2034 or 1A01.fsa_assembly.RAST.CDS.3291 or 1A01.fsa_assembly.RAST.CDS.1482)
- HMA ⇌ H2O + 2E Tetradecenoyl acp in the cytosol_0. 3R 3 Hydroxypalmitoyl acyl carrier protein hydro lyase, no gene assigned. PROTEIN_ASSOCIATION:1A01.fsa_assembly.RAST.CDS.200
- ATP + 1 2 Diisopentadecanoyl sn glycerol ⇌ ADP + 1 2 diisopentadecanoyl sn glycerol 3 phosphate in the cytosol_0. isopentadecanoyl Diacylglycerol kinase, no gene assigned. PROTEIN_ASSOCIATION:1A01.fsa_assembly.RAST.CDS.3484
- H2O + Glycerophosphocholine → H plus + Glycerol 3 phosphate + Choline in the cytosol_0. sn Glycero 3 phosphocholine glycerophosphohydrolase, no gene assigned. PROTEIN_ASSOCIATION:(1A01.fsa_assembly.RAST.CDS.808 or 1A01.fsa_assembly.RAST.CDS.1066 or 1A01.fsa_assembly.RAST.CDS.1958 or 1A01.fsa_assembly.RAST.CDS.4293)
- ATP + 1 2 Diacyl sn glycerol dihexadecanoyl → ADP + 1 2 dihexadecanoyl sn glycerol 3 phosphate in the cytosol_0. diacylglycerol kinase n C16 0, no gene assigned. PROTEIN_ASSOCIATION:1A01.fsa_assembly.RAST.CDS.3484
- H2O + O2 + Aminoacetone → NH3 + H2O2 + 2 Oxopropanal in the cytosol_0. aminoacetone oxygen oxidoreductasedeaminating, no gene assigned. PROTEIN_ASSOCIATION:1A01.fsa_assembly.RAST.CDS.3231
- ATP + NH3 + Undecaprenyl diphospho N acetylmuramoyl N acetylglucosamine L alanyl D glutamyl L lysyl D alanyl D alanine → H plus + ADP + Phosphate + Undecaprenyl diphospho N acetylmuramoyl N acetylglucosamine L alanyl D glutaminyl L lysyl D alanyl D alanine in the cytosol_0. Undecaprenyl diphospho N acetylmuramoyl N acetylglucosamine, no gene assigned. PROTEIN_ASSOCIATION:1A01.fsa_assembly.RAST.CDS.659
- 2 5 Aminolevulinate → H plus + 2 H2O + Porphobilinogen in the cytosol_0. 5 aminolevulinate hydro lyase adding 5 aminolevulinate and cyclizing porphobilinogen forming, no gene assigned. PROTEIN_ASSOCIATION:1A01.fsa_assembly.RAST.CDS.645
- H2O + 4 Porphobilinogen → 4 NH3 + Hydroxymethylbilane in the cytosol_0. porphobilinogen 4 2 carboxyethyl 3 carboxymethylpyrrol 2 ylmethyltransferase hydrolysing, no gene assigned. PROTEIN_ASSOCIATION:1A01.fsa_assembly.RAST.CDS.5046
- Hydroxymethylbilane ⇌ H2O + UroporphyrinogenIII in the cytosol_0. Hydroxymethylbilane hydro lyasecyclizing, no gene assigned. PROTEIN_ASSOCIATION:1A01.fsa_assembly.RAST.CDS.5047
- 11 methyl 3 hydroxy dodecanoyl ACP ⇌ H2O + 11 methyl trans dodec 2 enoyl ACP in the cytosol_0. 11 methyl 3 hydroxy dodecanoyl ACP hydro lyase, no gene assigned. PROTEIN_ASSOCIATION:(1A01.fsa_assembly.RAST.CDS.200 or 1A01.fsa_assembly.RAST.CDS.1548)
- 6 methyl 3 hydroxy octanoyl ACP ⇌ H2O + 6 methyl trans oct 2 enoyl ACP in the cytosol_0. 6 methyl 3 hydroxy octanoyl ACP hydro lyase, no gene assigned. PROTEIN_ASSOCIATION:1A01.fsa_assembly.RAST.CDS.200
- 5 Carboxymethyl 2 hydroxymuconate ⇌ 5 Carboxy 2 oxohept 3 enedioate in the cytosol_0. 5 Carboxymethyl 2 hydroxymuconate delta2 delta4 2 oxo delta3 isomerase, no gene assigned. PROTEIN_ASSOCIATION:1A01.fsa_assembly.RAST.CDS.2335
- H2O + 2 3 Cyclic CMP → H plus + 3 CMP in the cytosol_0. 2 3 Cyclic CMP 3 nucleotidohydrolase, no gene assigned. PROTEIN_ASSOCIATION:1A01.fsa_assembly.RAST.CDS.2451
- R 3 hydroxy cis dodec 5 enoyl acyl carrier protein ⇌ H2O + trans 3 cis 5 dodecenoyl acyl carrier protein in the cytosol_0. 3 hydroxyacyl acyl carrier protein dehydratase n C12 1, no gene assigned. PROTEIN_ASSOCIATION:(1A01.fsa_assembly.RAST.CDS.200 or 1A01.fsa_assembly.RAST.CDS.1548)
- ATP + GDP ⇌ ADP + GTP in the cytosol_0. ATP GDP phosphotransferase, no gene assigned. PROTEIN_ASSOCIATION:1A01.fsa_assembly.RAST.CDS.4070
- ATP + Lipoate → PPi + Lipoyl AMP in the cytosol_0. ATP lipoate adenylyltransferase, no gene assigned. PROTEIN_ASSOCIATION:1A01.fsa_assembly.RAST.CDS.4444
- H2O + AMP → Phosphate + Adenosine in the cytosol_0. Adenosine 5 monophosphate phosphohydrolase, no gene assigned. PROTEIN_ASSOCIATION:((1A01.fsa_assembly.RAST.CDS.4465 or 1A01.fsa_assembly.RAST.CDS.4431 or 1A01.fsa_assembly.RAST.CDS.4148 or 1A01.fsa_assembly.RAST.CDS.3567) or 1A01.fsa_assembly.RAST.CDS.1283)
- R 3 hydroxy cis vacc 11 enoyl acyl carrier protein ⇌ H2O + trans 3 cis 11 vacceoyl acyl carrier protein in the cytosol_0. 3 hydroxyacyl acyl carrier protein dehydratase n C18 1, no gene assigned. PROTEIN_ASSOCIATION:1A01.fsa_assembly.RAST.CDS.200
- O2 + H2O2 → 2 H plus + 2 O2 in the cytosol_0. superoxide superoxide oxidoreductase, no gene assigned. PROTEIN_ASSOCIATION:(1A01.fsa_assembly.RAST.CDS.1738 or 1A01.fsa_assembly.RAST.CDS.2328)
- 14 methyl 3 hydroxy hexa decanoyl ACP ⇌ H2O + 14 methyl trans hexa dec 2 enoyl ACP in the cytosol_0. 14 methyl 3 hydroxy hexa decanoyl ACP hydro lyase, no gene assigned. PROTEIN_ASSOCIATION:(1A01.fsa_assembly.RAST.CDS.200 or 1A01.fsa_assembly.RAST.CDS.1548)
- H2O + GTP → H plus + Formate + 7 8 Dihydroneopterin 3 triphosphate in the cytosol_0. GTP 7 8 8 9 dihydrolase, no gene assigned. PROTEIN_ASSOCIATION:(1A01.fsa_assembly.RAST.CDS.360 or 1A01.fsa_assembly.RAST.CDS.4116 or 1A01.fsa_assembly.RAST.CDS.2715)
- 3 H2O + 7 8 Dihydroneopterin 3 triphosphate → 3 H plus + 3 Phosphate + Dihydroneopterin in the cytosol_0. 2 Amino 4 hydroxy 6 erythro 1 2 3 trihydroxypropyl dihydropteridine triphosphate phosphohydrolase alkaline optimum, no gene assigned. PROTEIN_ASSOCIATION:(1A01.fsa_assembly.RAST.CDS.4282 or 1A01.fsa_assembly.RAST.CDS.1704 or 1A01.fsa_assembly.RAST.CDS.1147)
- Dihydroneopterin ⇌ Glycolaldehyde + 6 hydroxymethyl dihydropterin in the cytosol_0. 2 amino 4 hydroxy 6 D erythro 1 2 3 trihydroxypropyl 7 8 dihydropteridine glycolaldehyde lyase, no gene assigned. PROTEIN_ASSOCIATION:1A01.fsa_assembly.RAST.CDS.4955
- ATP + 6 hydroxymethyl dihydropterin → 2 Amino 4 hydroxy 6 hydroxymethyl 7 8 dihydropteridinediphosphate + H plus + AMP in the cytosol_0. ATP 2 amino 4 hydroxy 6 hydroxymethyl 7 8 dihydropteridine 6 pyrophosphotransferase, no gene assigned. PROTEIN_ASSOCIATION:(1A01.fsa_assembly.RAST.CDS.362 or 1A01.fsa_assembly.RAST.CDS.1337 or 1A01.fsa_assembly.RAST.CDS.4954)
- H2O + NAD + Aminoacetaldehyde → 2 H plus + Glycine + NADH in the cytosol_0. aldehyde dehydrogenase aminoacetaldehyde NAD, no gene assigned. PROTEIN_ASSOCIATION:(1A01.fsa_assembly.RAST.CDS.3045 or 1A01.fsa_assembly.RAST.CDS.3417 or 1A01.fsa_assembly.RAST.CDS.2107 or 1A01.fsa_assembly.RAST.CDS.3015)
- 2 Oxo 6 aminocaproate → H plus + H2O + delta1 Piperideine 2 carboxylate in the cytosol_0. R04175, no gene assigned. PROTEIN_ASSOCIATION:Unknown
- CMP + H2O → Phosphate + Cytidine in the cytosol_0. Cytidine 5 monophosphate phosphohydrolase, no gene assigned. PROTEIN_ASSOCIATION:((1A01.fsa_assembly.RAST.CDS.3567 or 1A01.fsa_assembly.RAST.CDS.4148 or 1A01.fsa_assembly.RAST.CDS.4431 or 1A01.fsa_assembly.RAST.CDS.4465) or 1A01.fsa_assembly.RAST.CDS.1283 or (1A01.fsa_assembly.RAST.CDS.5058 or 1A01.fsa_assembly.RAST.CDS.4040))
- GTP + Cytidine → H plus + CMP + GDP in the cytosol_0. GTP cytidine 5 phosphotransferase, no gene assigned. PROTEIN_ASSOCIATION:1A01.fsa_assembly.RAST.CDS.1781
- ATP + Cytidine → H plus + ADP + CMP in the cytosol_0. ATP cytidine 5 phosphotransferase, no gene assigned. PROTEIN_ASSOCIATION:1A01.fsa_assembly.RAST.CDS.1781
- Cytidine + UTP → H plus + CMP + UDP in the cytosol_0. UTP cytidine 5 phosphotransferase, no gene assigned. PROTEIN_ASSOCIATION:1A01.fsa_assembly.RAST.CDS.1781
- H2O + Ala Leu → L Alanine + L Leucine in the cytosol_0. RXN0 6979c, no gene assigned. PROTEIN_ASSOCIATION:(1A01.fsa_assembly.RAST.CDS.1536 or 1A01.fsa_assembly.RAST.CDS.2511 or 1A01.fsa_assembly.RAST.CDS.3409 or 1A01.fsa_assembly.RAST.CDS.210 or 1A01.fsa_assembly.RAST.CDS.2398 or 1A01.fsa_assembly.RAST.CDS.4069 or 1A01.fsa_assembly.RAST.CDS.2398)
- H2O + 2 3 Cyclic UMP → H plus + 3 UMP in the cytosol_0. 2 3 Cyclic UMP 3 nucleotidohydrolase, no gene assigned. PROTEIN_ASSOCIATION:1A01.fsa_assembly.RAST.CDS.2451
- ATP + L Homoserine → H plus + ADP + O Phospho L homoserine in the cytosol_0. ATP L homoserine O phosphotransferase, no gene assigned. PROTEIN_ASSOCIATION:1A01.fsa_assembly.RAST.CDS.4878
- H2O + O Phospho L homoserine → Phosphate + L Threonine in the cytosol_0. O phospho L homoserine phosphate lyase adding waterL threonine forming, no gene assigned. PROTEIN_ASSOCIATION:1A01.fsa_assembly.RAST.CDS.4877
- L 2 Amino 6 oxopimelate → H plus + H2O + tetrahydrodipicolinate in the cytosol_0. R04336, no gene assigned. PROTEIN_ASSOCIATION:Unknown
- H2O + Inositol 3 phosphate → Phosphate + L Inositol in the cytosol_0. 1D myo Inositol 3 phosphate phosphohydrolase, no gene assigned. PROTEIN_ASSOCIATION:1A01.fsa_assembly.RAST.CDS.4059
- D Galacturonate ⇌ D Tagaturonate in the cytosol_0. D Galacturonate aldose ketose isomerase, no gene assigned. PROTEIN_ASSOCIATION:1A01.fsa_assembly.RAST.CDS.3458
- galacturonate ⇌ D Tagaturonate in the cytosol_0. D Galacturonate aldose ketose isomerase, no gene assigned. PROTEIN_ASSOCIATION:1A01.fsa_assembly.RAST.CDS.3458
- 15 methyl 3 hydroxy hexa decanoyl ACP ⇌ H2O + 15 methyl trans hexa dec 2 enoyl ACP in the cytosol_0. 15 methyl 3 hydroxy hexa decanoyl ACP hydro lyase, no gene assigned. PROTEIN_ASSOCIATION:(1A01.fsa_assembly.RAST.CDS.200 or 1A01.fsa_assembly.RAST.CDS.1548)
- ATP + CoA + fa12 → PPi + AMP + fa12coa in the cytosol_0. FACOAL170anteiso, no gene assigned. PROTEIN_ASSOCIATION:(1A01.fsa_assembly.RAST.CDS.1423 or 1A01.fsa_assembly.RAST.CDS.4548 or 1A01.fsa_assembly.RAST.CDS.4972 or 1A01.fsa_assembly.RAST.CDS.1665)
- H2O + 2 Hydroxy 6 oxonona 2 4 diene 1 9 dioate → H plus + Succinate + Oxopent 4 enoate in the cytosol_0. 2 Hydroxy 6 oxonona 2 4 diene 1 9 dioate succinylhydrolase, no gene assigned. PROTEIN_ASSOCIATION:1A01.fsa_assembly.RAST.CDS.1193
- H2O + Oxopent 4 enoate → 4 Hydroxy 2 oxovalerate in the cytosol_0. R02601, no gene assigned. PROTEIN_ASSOCIATION:(1A01.fsa_assembly.RAST.CDS.821 or 1A01.fsa_assembly.RAST.CDS.898)
- H2O + AppppA → 2 ADP in the cytosol_0. P1 P4 bis5 adenosyl tetraphosphate nucleotidebisphosphohydrolase, no gene assigned. PROTEIN_ASSOCIATION:1A01.fsa_assembly.RAST.CDS.4991
- H2O + Tetradecenoyl CoA → 2 H plus + CoA + tetradecenoate in the cytosol_0. fatty acid CoA thioesterase tetradecenoate, no gene assigned. PROTEIN_ASSOCIATION:1A01.fsa_assembly.RAST.CDS.3740
- R 3 hydroxy cis palm 9 eoyl acyl carrier protein ⇌ H2O + trans 3 cis 9 palmitoleoyl acyl carrier protein in the cytosol_0. 3 hydroxyacyl acyl carrier protein dehydratase n C16 1, no gene assigned. PROTEIN_ASSOCIATION:1A01.fsa_assembly.RAST.CDS.200
- ATP + Phosphate ⇌ PPi + ADP in the cytosol_0. polyphosphate kinase, no gene assigned. PROTEIN_ASSOCIATION:1A01.fsa_assembly.RAST.CDS.4041
- ATP + D Ribose → H plus + ADP + ribose 5 phosphate in the cytosol_0. ATP D ribose 5 phosphotransferase, no gene assigned. PROTEIN_ASSOCIATION:1A01.fsa_assembly.RAST.CDS.1049
- 2 H2O + O2 → 2 H2O2 in the cytosol_0. hydrogen peroxide hydrogen peroxide oxidoreductase, no gene assigned. PROTEIN_ASSOCIATION:1A01.fsa_assembly.RAST.CDS.4355
- H2O + NAD + Imidazole acetaldehyde → 2 H plus + NADH + 4 Imidazoleacetate in the cytosol_0. Imidazole acetaldehyde NAD plus oxidoreductase, no gene assigned. PROTEIN_ASSOCIATION:(1A01.fsa_assembly.RAST.CDS.2107 or 1A01.fsa_assembly.RAST.CDS.3417 or 1A01.fsa_assembly.RAST.CDS.3045 or 1A01.fsa_assembly.RAST.CDS.3015)
- ATP + 1 2 Diisohexadecanoyl sn glycerol → ADP + 1 2 diisohexadecanoyl sn glycerol 3 phosphate in the cytosol_0. isohexadecanoyl Diacylglycerol kinase, no gene assigned. PROTEIN_ASSOCIATION:1A01.fsa_assembly.RAST.CDS.3484
- H2O + 2 Acyl sn glycero 3 phosphoglycerol tetradec 7 enoyl → H plus + tetradecenoate + Glycerophosphoglycerol in the cytosol_0. Lysophospholipase L2 2 acylglycerophosphoglycerol n C14 1, no gene assigned. PROTEIN_ASSOCIATION:(1A01.fsa_assembly.RAST.CDS.878 or 1A01.fsa_assembly.RAST.CDS.4219)
- ATP [cytosol_0] + H2O [cytosol_0] + 2 Citrate [extracellular space] + fe3 [extracellular space] → H plus [cytosol_0] + ADP [cytosol_0] + Phosphate [cytosol_0] + 2 Citrate [cytosol_0] + fe3 [cytosol_0]. iron III dicitrate transport via ABC system, no gene assigned. PROTEIN_ASSOCIATION:1A01.fsa_assembly.RAST.CDS.5161
- ATP + 1 2 Diacyl sn glycerol dioctadecanoyl → ADP + 1 2 dioctadecanoyl sn glycerol 3 phosphate in the cytosol_0. diacylglycerol kinase n C18 0, no gene assigned. PROTEIN_ASSOCIATION:1A01.fsa_assembly.RAST.CDS.3484
- 2 ATP + H2O + CO2 + NH3 → 3 H plus + 2 ADP + Phosphate + Carbamoylphosphate in the cytosol_0. Carbon dioxide ammonia ligase ADP forming carbamate phosphorylating, no gene assigned. PROTEIN_ASSOCIATION:1A01.fsa_assembly.RAST.CDS.1277